KBase model GCF_000513295.1: Phenylalanine metabolism
Organism: Magnetospirillum gryphiswaldense MSR-1 v2
4 reactions and 4 genes.
The model file names no subsystems; reactions are grouped by the subsystem or pathway that their identifiers have in BiGG, VMH, KEGG or MetaCyc, so a group may be only a fragment of its pathway.

1. 2-phenylacetamide amidohydrolase (rxn01843_c0), EC 3.5.1.4
   H2O + H+ + 2-Phenylacetamide <=> NH3 + PACT  (cytosol)
   Genes: MGMSR_RS17310
   KEGG R02540

2. Phenylacetate:CoA ligase (rxn01842_c0), EC 6.2.1.30
   ATP + CoA + PACT => PPi + AMP + 2 H+ + Phenylacetyl-CoA  (cytosol)
   Genes: MGMSR_RS07470
   KEGG R02539

3. (S)-3-hydroxyacyl-CoA:NAD+ oxidoreductase (rxn04750_c0), EC 1.1.1.157, 1.1.1.35
   NAD + 4 H+ + (3S)-3-Hydroxyadipyl-CoA <=> NADH + 3-Oxoadipyl-CoA  (cytosol)
   Genes: MGMSR_RS01045
   KEGG R06941

4. L-Phenylalanine:2-oxoglutarate aminotransferase (rxn00493_c0), EC 2.6.1.1, 2.6.1.5, 2.6.1.57
   2-Oxoglutarate + L-Phenylalanine <=> L-Glutamate + Phenylpyruvate  (cytosol)
   Genes: MGMSR_RS20215
   KEGG R00694

Genes: MGMSR_RS17310, MGMSR_RS07470, MGMSR_RS01045, MGMSR_RS20215